Vitamins and Cofactor Biosynthesis in an organism or community that the file does not name
Subsystem of 1056_or_mb1_mdr_rdr_dp_mb2_lib_bz_fix (JorgeAEP/JorgeEspejel_MasterThesis), a genome-scale metabolic model of an organism or community that the file does not name. It holds 4 reactions and 2 genes.
The model file names no subsystems; reactions are grouped by the subsystem or pathway that their identifiers have in BiGG, VMH, KEGG or MetaCyc, so a group may be only a fragment of its pathway.

1. Adenosylcobinamide-phosphate synthase (ADCPS1), EC 6.3.1.10
   Adenosyl-cobyric acid + 1-Aminopropan-2-ol + ATP => Adenosyl cobinamide + ADP + H+ + Phosphate  (cytosol)
   Genes: LGNGDG_04871

2. Hydroxymethylpyrimidine kinase (CTP) (HMPK2)
   4-Amino-5-hydroxymethyl-2-methylpyrimidine + CTP => 4-Amino-2-methyl-5-phosphomethylpyrimidine + CDP + H+  (cytosol)
   Genes: LGNGDG_04344

3. Hydroxymethylpyrimidine kinase (UTP) (HMPK3)
   4-Amino-5-hydroxymethyl-2-methylpyrimidine + UTP => 4-Amino-2-methyl-5-phosphomethylpyrimidine + H+ + UDP  (cytosol)
   Genes: LGNGDG_04344

4. Hydroxymethylpyrimidine kinase (GTP) (HMPK4)
   4-Amino-5-hydroxymethyl-2-methylpyrimidine + GTP => 4-Amino-2-methyl-5-phosphomethylpyrimidine + GDP + H+  (cytosol)
   Genes: LGNGDG_04344

Genes: LGNGDG_04871, LGNGDG_04344